Pathway: beta-Alanine metabolism - Bartonella henselae BM1374165
KEGG pathway bhs00410
Organism: Bartonella henselae BM1374165 (Prokaryotes > Bacteria > Alphaproteobacteria > Bartonella)
Projected from a reference pathway through KEGG orthologs, so not all of it need apply to this organism.
Class: Metabolism > Metabolism of other amino acids

Reactions:
* beta-Alanine => Pantothenate. ATP + (R)-Pantoate + beta-Alanine <=> AMP + Diphosphate + Pantothenate (R02473, EC 6.3.2.1). Catalysed by pantoate--beta-alanine ligase: panC (BM1374165_00493).
* 3-Aminopropanal => beta-Alanine. 3-Aminopropanal + NAD+ + H2O <=> beta-Alanine + NADH + H+ (R00904, EC 1.2.1.3). Catalysed by aldehyde dehydrogenase (NAD+): aldA (BM1374165_00361).
* 4-Aminobutyraldehyde => 4-Aminobutanoate. 4-Aminobutyraldehyde + NAD+ + H2O <=> 4-Aminobutanoate + NADH + H+ (R02549, EC 1.2.1.3). Catalysed by aldehyde dehydrogenase (NAD+): aldA.
